beta-Alanine metabolism in Burkholderia cepacia ATCC 25416
Subsystem of KBase model GCF_001411495.1, a genome-scale metabolic model of Burkholderia cepacia ATCC 25416. It holds 6 reactions and 34 genes.
The model file names no subsystems; reactions are grouped by the subsystem or pathway that their identifiers have in BiGG, VMH, KEGG or MetaCyc, so a group may be only a fragment of its pathway.

- NAD + CoA + 3-Oxopropanoate <=> NADH + CO2 + Acetyl-CoA in the cytosol. 3-Oxopropanoate:NAD+ oxidoreductase (decarboxylating, CoA-acetylating) (EC 1.2.1.18, 1.2.1.27), encoded by APZ15_RS10995 or (APZ15_RS18975 and APZ15_RS32245 and APZ15_RS28145). KEGG R00705.
- L-Alanine + 3-Oxopropanoate <=> Pyruvate + beta-Alanine in the cytosol. L-Alanine:3-oxopropanoate aminotransferase (EC 2.6.1.18), encoded by APZ15_RS33750 and APZ15_RS02875 and APZ15_RS16060 and APZ15_RS33095 and APZ15_RS32250. KEGG R00907.
- NADH + 2 H+ + beta-Alanine <=> H2O + NAD + 3-Aminopropanal in the cytosol. 3-aminopropanal:NAD+ oxidoreductase (EC 1.2.1.-, 1.2.1.19, 1.2.1.3), encoded by APZ15_RS17385 and APZ15_RS33100 and APZ15_RS34880 and APZ15_RS23675 and APZ15_RS34010 and APZ15_RS23275 and APZ15_RS25170 and APZ15_RS03270 and APZ15_RS04605 and APZ15_RS38300 and APZ15_RS27040. KEGG R00904.
- ATP + beta-Alanine + Pantoate => PPi + AMP + 2 H+ + PAN in the cytosol. (R)-Pantoate:beta-alanine ligase (AMP-forming) (EC 6.3.2.1), encoded by APZ15_RS00045. KEGG R02473.
- 3-Hydroxypropanoyl-CoA <=> H2O + Acrylyl-CoA in the cytosol. 3-Hydroxypropionyl-CoA hydro-lyase (EC 4.2.1.116, 4.2.1.17), encoded by APZ15_RS23985 and APZ15_RS01460 and APZ15_RS01450 and APZ15_RS02435 and APZ15_RS02285 and APZ15_RS14475 and APZ15_RS37945 and APZ15_RS11665 and APZ15_RS08365 and APZ15_RS37930 and APZ15_RS18715 and APZ15_RS23975. KEGG R03045.
- L-Aspartate + H+ => CO2 + beta-Alanine in the cytosol. L-aspartate 1-carboxy-lyase (beta-alanine-forming) (EC 4.1.1.11, 4.1.1.15), encoded by APZ15_RS00050. KEGG R00489.

Genes: APZ15_RS10995, APZ15_RS18975, APZ15_RS32245, APZ15_RS28145, APZ15_RS33750, APZ15_RS02875, APZ15_RS16060, APZ15_RS33095, APZ15_RS32250, APZ15_RS23985, APZ15_RS01460, APZ15_RS01450, APZ15_RS02435, APZ15_RS02285, APZ15_RS14475, APZ15_RS37945, APZ15_RS11665, APZ15_RS08365, APZ15_RS37930, APZ15_RS18715, APZ15_RS23975, APZ15_RS00050, APZ15_RS17385, APZ15_RS33100, APZ15_RS34880, APZ15_RS23675, APZ15_RS34010, APZ15_RS23275, APZ15_RS25170, APZ15_RS03270, APZ15_RS04605, APZ15_RS38300, APZ15_RS27040, APZ15_RS00045